Nucleotide metabolism - Bdellovibrio bacteriovorus 109J
KEGG pathway bbac01232
Organism: Bdellovibrio bacteriovorus 109J (Prokaryotes > Bacteria > Bdellovibrionota > Bdellovibrio)
The steps and any description are KEGG's general ones. This genome's genes are matched to them by orthology.
Class: Pathway map

## Deoxyribonucleotide biosynthesis, ADP/GDP/CDP/UDP => dATP/dGTP/dCTP/dUTP (module M00053, complete in this genome)
1) ADP => dADP. dADP + Thioredoxin disulfide + H2O <=> Thioredoxin + ADP (R02017, EC 1.17.4.1). Catalysed by ribonucleoside-diphosphate reductase alpha chain: EP01_05960, EP01_15945; ribonucleoside-diphosphate reductase beta chain: EP01_05955.
2) dADP <=> dATP. ATP + dADP <=> ADP + dATP (R01137, EC 2.7.4.6). Catalysed by nucleoside-diphosphate kinase: EP01_11635.
3) New starting compound: GDP => dGDP. dGDP + Thioredoxin disulfide + H2O <=> GDP + Thioredoxin (R02019, EC 1.17.4.1). Catalysed by ribonucleoside-diphosphate reductase alpha chain: EP01_05960, EP01_15945; ribonucleoside-diphosphate reductase beta chain: EP01_05955.
4) dGDP <=> dGTP. ATP + dGDP <=> ADP + dGTP (R01857, EC 2.7.4.6). Catalysed by nucleoside-diphosphate kinase: EP01_11635.
5) New starting compound: CDP => dCDP. dCDP + Thioredoxin disulfide + H2O <=> Thioredoxin + CDP (R02024, EC 1.17.4.1). Catalysed by ribonucleoside-diphosphate reductase alpha chain: EP01_05960, EP01_15945; ribonucleoside-diphosphate reductase beta chain: EP01_05955.
6) dCDP <=> dCTP. ATP + dCDP <=> ADP + dCTP (R02326, EC 2.7.4.6). Catalysed by nucleoside-diphosphate kinase: EP01_11635.
7) New starting compound: UDP <=> dUDP. dUDP + Thioredoxin disulfide + H2O <=> Thioredoxin + UDP (R02018, EC 1.17.4.1). Catalysed by ribonucleoside-diphosphate reductase alpha chain: EP01_05960, EP01_15945; ribonucleoside-diphosphate reductase beta chain: EP01_05955.
8) dUDP <=> dUTP. ATP + dUDP <=> ADP + dUTP (R02331, EC 2.7.4.6). Catalysed by nucleoside-diphosphate kinase: EP01_11635.

## Pyrimidine deoxyribonucleotide biosynthesis, UDP => dTTP (module M00938, complete in this genome)
1) UDP <=> dUDP. Reaction R02018 (EP01_05960, EP01_15945, EP01_05955), as in step 7 of module M00053.
2) dUDP <=> dUTP. Reaction R02331 (EP01_11635), as in step 8 of module M00053.
3) dUTP => dUMP. dUTP + H2O <=> dUMP + Diphosphate (R02100, EC 3.6.1.23). Catalysed by dUTP diphosphatase: EP01_03995.
4) dUMP => dTMP. dUMP + 5,10-Methylenetetrahydrofolate <=> Dihydrofolate + dTMP (R02101, EC 2.1.1.45). Catalysed by thymidylate synthase: EP01_01420.
5) dTMP => dTDP. ATP + dTMP <=> ADP + dTDP (R02094, EC 2.7.4.9). Catalysed by dTMP kinase: EP01_15280.
6) dTDP <=> dTTP. ATP + dTDP <=> ADP + dTTP (R02093, EC 2.7.4.6). Catalysed by nucleoside-diphosphate kinase: EP01_11635.

## Guanine ribonucleotide biosynthesis, IMP => GDP,GTP (module M00050, complete in this genome)
1) IMP => Xanthosine 5'-phosphate. IMP + NAD+ + H2O <=> Xanthosine 5'-phosphate + NADH + H+ (R01130, EC 1.1.1.205). Catalysed by IMP dehydrogenase: EP01_05000, EP01_06430.
2) Xanthosine 5'-phosphate => GMP. ATP + Xanthosine 5'-phosphate + Ammonia <=> AMP + Diphosphate + GMP (R01230, EC 6.3.5.2). Catalysed by GMP synthase (glutamine-hydrolysing): guaA (EP01_06425). Alternatively: ATP + Xanthosine 5'-phosphate + L-Glutamine + H2O <=> AMP + Diphosphate + GMP + L-Glutamate (R01231, EC 6.3.5.2). Catalysed by GMP synthase (glutamine-hydrolysing): guaA.
3) GMP <=> GDP. ATP + GMP <=> ADP + GDP (R00332, EC 2.7.4.8). Catalysed by guanylate kinase: EP01_04060.
4) GDP <=> GTP. ATP + GDP <=> ADP + GTP (R00330, EC 2.7.4.6). Catalysed by nucleoside-diphosphate kinase: EP01_11635.

## Pyrimidine ribonucleotide biosynthesis, UMP => UDP/UTP,CDP/CTP (module M00052, complete in this genome)
1) UMP <=> UDP. ATP + UMP <=> ADP + UDP (R00158, EC 2.7.4.22). Catalysed by uridylate kinase: pyrH (EP01_11415).
2) UDP <=> UTP. ATP + UDP <=> ADP + UTP (R00156, EC 2.7.4.6). Catalysed by nucleoside-diphosphate kinase: EP01_11635.
3) UTP => CTP. ATP + UTP + Ammonia <=> ADP + Orthophosphate + CTP (R00571, EC 6.3.4.2). Catalysed by CTP synthase: pyrG (EP01_18265). Alternatively: ATP + UTP + L-Glutamine + H2O <=> ADP + Orthophosphate + CTP + L-Glutamate (R00573, EC 6.3.4.2). Catalysed by CTP synthase: pyrG.
4) CTP <=> CDP. ATP + CDP <=> ADP + CTP (R00570, EC 2.7.4.6). Catalysed by nucleoside-diphosphate kinase: EP01_11635.

## Adenine ribonucleotide biosynthesis, IMP => ADP,ATP (module M00049, complete in this genome)
1) IMP => N6-(1,2-Dicarboxyethyl)-AMP. GTP + IMP + L-Aspartate <=> GDP + Orthophosphate + N6-(1,2-Dicarboxyethyl)-AMP (R01135, EC 6.3.4.4). Catalysed by adenylosuccinate synthase: EP01_03560.
2) N6-(1,2-Dicarboxyethyl)-AMP => AMP. N6-(1,2-Dicarboxyethyl)-AMP <=> Fumarate + AMP (R01083, EC 4.3.2.2). Catalysed by adenylosuccinate lyase: EP01_05790.
3) AMP <=> ADP. ATP + AMP <=> 2 ADP (R00127, EC 2.7.4.3). Catalysed by adenylate kinase: EP01_00105.
4) ADP <=> ATP. ATP + NDP <=> ADP + Nucleoside triphosphate (R00331, EC 2.7.4.6). Catalysed by nucleoside-diphosphate kinase: EP01_11635.

## Guanine ribonucleotide degradation, GMP => Urate (module M00959, partly present)
1) GMP => Guanosine. Reaction R01227. No gene is listed for this step.
2) Guanosine <=> Guanine. Guanosine + Orthophosphate <=> Guanine + alpha-D-Ribose 1-phosphate (R02147, EC 2.4.2.1). Catalysed by purine-nucleoside phosphorylase: EP01_11775; purine-nucleoside/S-methyl-5'-thioadenosine phosphorylase / adenosine deaminase: EP01_11460.
3) Guanine => Xanthine. Guanine + H2O <=> Xanthine + Ammonia (R01676, EC 3.5.4.3). Catalysed by guanine deaminase: EP01_12445.
4) Xanthine => Urate. Xanthine + NAD+ + H2O <=> Urate + NADH + H+ (R02103, EC 1.17.1.4). Catalysed by xanthine dehydrogenase small subunit: EP01_09285; xanthine dehydrogenase large subunit: EP01_09290.

## Further reactions
  Adenosine => Inosine. Adenosine + H2O <=> Inosine + Ammonia (R01560, EC 3.5.4.4). Catalysed by adenosine deaminase: EP01_02545; purine-nucleoside/S-methyl-5'-thioadenosine phosphorylase / adenosine deaminase: EP01_11460.
  Inosine <=> Hypoxanthine. Inosine + Orthophosphate <=> Hypoxanthine + alpha-D-Ribose 1-phosphate (R01863, EC 2.4.2.1). Catalysed by purine-nucleoside phosphorylase: EP01_11775; purine-nucleoside/S-methyl-5'-thioadenosine phosphorylase / adenosine deaminase: EP01_11460.
  Hypoxanthine => Xanthine. Hypoxanthine + NAD+ + H2O <=> Xanthine + NADH + H+ (R01768, EC 1.17.1.4). Catalysed by xanthine dehydrogenase small subunit: EP01_09285; xanthine dehydrogenase large subunit: EP01_09290.
  AMP => Adenine. AMP + H2O <=> Adenine + D-Ribose 5-phosphate (R00182, EC 3.2.2.4). Catalysed by AMP nucleosidase: EP01_16130.
  Adenine <=> AMP. AMP + Diphosphate <=> Adenine + 5-Phospho-alpha-D-ribose 1-diphosphate (R00190, EC 2.4.2.7). Catalysed by adenine phosphoribosyltransferase: EP01_18455.
  Adenine => Hypoxanthine. Adenine + H2O <=> Hypoxanthine + Ammonia (R01244, EC 3.5.4.2). Catalysed by adenine deaminase: EP01_09300.
  Hypoxanthine => IMP. IMP + Diphosphate <=> Hypoxanthine + 5-Phospho-alpha-D-ribose 1-diphosphate (R01132, EC 2.4.2.8). Catalysed by hypoxanthine phosphoribosyltransferase: EP01_01375, EP01_12620.
  dGMP => Deoxyguanosine. dGMP + H2O <=> Deoxyguanosine + Orthophosphate (R01968, EC 3.1.3.89). Catalysed by 5'-nucleotidase: EP01_10005.
  Deoxyguanosine <=> Guanine. Deoxyguanosine + Orthophosphate <=> Guanine + 2-Deoxy-D-ribose 1-phosphate (R01969, EC 2.4.2.1). Catalysed by purine-nucleoside phosphorylase: EP01_11775.
  Guanine => GMP. GMP + Diphosphate <=> Guanine + 5-Phospho-alpha-D-ribose 1-diphosphate (R01229, EC 2.4.2.8). Catalysed by hypoxanthine phosphoribosyltransferase: EP01_01375, EP01_12620.
  dGMP <=> dGDP. ATP + dGMP <=> ADP + dGDP (R02090, EC 2.7.4.8). Catalysed by guanylate kinase: EP01_04060.
  Uracil => UMP. UMP + Diphosphate <=> Uracil + 5-Phospho-alpha-D-ribose 1-diphosphate (R00966, EC 2.4.2.9). Catalysed by uracil phosphoribosyltransferase: EP01_01370, EP01_03880.
  Uridine => UMP. ATP + Uridine <=> ADP + UMP (R00964, EC 2.7.1.48). Catalysed by uridine kinase: EP01_03875, EP01_09340.
  Uridine => UMP. GTP + Uridine <=> GDP + UMP (R00968, EC 2.7.1.48). Catalysed by uridine kinase: EP01_03875, EP01_09340.
  Uridine <=> Uracil. Uridine + Orthophosphate <=> Uracil + alpha-D-Ribose 1-phosphate (R01876, EC 2.4.2.2). Catalysed by pyrimidine-nucleoside phosphorylase: EP01_11770.
  Cytidine => CMP. ATP + Cytidine <=> ADP + CMP (R00513, EC 2.7.1.48). Catalysed by uridine kinase: EP01_03875, EP01_09340.
  CMP <=> CDP. ATP + CMP <=> ADP + CDP (R00512, EC 2.7.4.25). Catalysed by CMP/dCMP kinase: EP01_15380.
  Cytidine => CMP. GTP + Cytidine <=> GDP + CMP (R00517, EC 2.7.1.48). Catalysed by uridine kinase: EP01_03875, EP01_09340.
  Cytidine => Uridine. Cytidine + H2O <=> Uridine + Ammonia (R01878, EC 3.5.4.5). Catalysed by cytidine deaminase: EP01_08445.
  Cytidine <=> Cytosine. Cytidine + Orthophosphate <=> Cytosine + alpha-D-Ribose 1-phosphate (R02296, EC 2.4.2.2). Catalysed by pyrimidine-nucleoside phosphorylase: EP01_11770.
  dUMP => dUDP. ATP + dUMP <=> ADP + dUDP (R02098, EC 2.7.4.9). Catalysed by dTMP kinase: EP01_15280.
  dUMP => Deoxyuridine. dUMP + H2O <=> Deoxyuridine + Orthophosphate (R02102, EC 3.1.3.89). Catalysed by 5'-nucleotidase: EP01_10005.
  Deoxyuridine => dUMP. ATP + Deoxyuridine <=> ADP + dUMP (R02099, EC 2.7.1.21). Catalysed by thymidine kinase: EP01_02300.
  dCMP => Deoxycytidine. dCMP + H2O <=> Deoxycytidine + Orthophosphate (R01664, EC 3.1.3.89). Catalysed by 5'-nucleotidase: EP01_10005.
  dCMP <=> dCDP. ATP + dCMP <=> ADP + dCDP (R01665, EC 2.7.4.25). Catalysed by CMP/dCMP kinase: EP01_15380.
  Deoxycytidine => Deoxyuridine. Deoxycytidine + H2O <=> Deoxyuridine + Ammonia (R02485, EC 3.5.4.5). Catalysed by cytidine deaminase: EP01_08445.
  dCTP => dUTP. dCTP + H2O <=> dUTP + Ammonia (R02325, EC 3.5.4.13). Catalysed by dCTP deaminase: EP01_08300.
  dTMP => Thymidine. dTMP + H2O <=> Thymidine + Orthophosphate (R01569, EC 3.1.3.89). Catalysed by 5'-nucleotidase: EP01_10005.
  Thymidine => dTMP. ATP + Thymidine <=> ADP + dTMP (R01567, EC 2.7.1.21). Catalysed by thymidine kinase: EP01_02300.
  Thymidine <=> Thymine. Thymidine + Orthophosphate <=> Thymine + 2-Deoxy-D-ribose 1-phosphate (R01570, EC 2.4.2.2). Catalysed by pyrimidine-nucleoside phosphorylase: EP01_11770.
  dTTP => dTMP. dTTP + H2O <=> dTMP + Diphosphate (R11323, EC 3.6.1.9, 3.6.1.-). Catalysed by nucleoside triphosphate diphosphatase: EP01_03665; nucleoside triphosphate pyrophosphatase: EP01_14250.
  Adenosine <=> Adenine. Adenosine + Orthophosphate <=> Adenine + alpha-D-Ribose 1-phosphate (R01561, EC 2.4.2.1). Catalysed by purine-nucleoside phosphorylase: EP01_11775; purine-nucleoside/S-methyl-5'-thioadenosine phosphorylase / adenosine deaminase: EP01_11460.
  Xanthine => Xanthosine 5'-phosphate. Xanthosine 5'-phosphate + Diphosphate <=> Xanthine + 5-Phospho-alpha-D-ribose 1-diphosphate (R02142, EC 2.4.2.8). Catalysed by hypoxanthine phosphoribosyltransferase: EP01_01375, EP01_12620.
  Xanthosine <=> Xanthine. Xanthosine + Orthophosphate <=> Xanthine + alpha-D-Ribose 1-phosphate (R02297, EC 2.4.2.1). Catalysed by purine-nucleoside phosphorylase: EP01_11775.
  ATP => AMP. ATP + H2O <=> AMP + Diphosphate (R00087, EC 3.6.1.9). Catalysed by nucleoside triphosphate diphosphatase: EP01_03665.
  ATP => dATP. ATP + Formate <=> dATP + CO2 + H2O (R11634, EC 1.1.98.6). Catalysed by ribonucleoside-triphosphate reductase (formate): EP01_09090.
  GTP => GMP. GTP + H2O <=> GMP + Diphosphate (R00426, EC 3.6.1.9). Catalysed by nucleoside triphosphate diphosphatase: EP01_03665.
  GTP => dGTP. GTP + Formate <=> dGTP + CO2 + H2O (R11633, EC 1.1.98.6). Catalysed by ribonucleoside-triphosphate reductase (formate): EP01_09090.
  UTP => UMP. UTP + H2O <=> UMP + Diphosphate (R00662, EC 3.6.1.9, 3.6.1.-). Catalysed by nucleoside triphosphate diphosphatase: EP01_03665; nucleoside triphosphate pyrophosphatase: EP01_14250.
  UTP => dUTP. UTP + Formate <=> dUTP + CO2 + H2O (R11635, EC 1.1.98.6). Catalysed by ribonucleoside-triphosphate reductase (formate): EP01_09090.
  CTP => CMP. CTP + H2O <=> CMP + Diphosphate (R00515, EC 3.6.1.9, 3.6.1.-). Catalysed by nucleoside triphosphate diphosphatase: EP01_03665; nucleoside triphosphate pyrophosphatase: EP01_14250.
  CTP => dCTP. CTP + Formate <=> dCTP + CO2 + H2O (R11636, EC 1.1.98.6). Catalysed by ribonucleoside-triphosphate reductase (formate): EP01_09090.
  XTP => Xanthosine 5'-phosphate. XTP + H2O <=> Xanthosine 5'-phosphate + Diphosphate (R02720, EC 3.6.1.66). Catalysed by XTP/dITP diphosphohydrolase: EP01_09670.
  dIDP <=> dITP. ATP + dIDP <=> ADP + dITP (R03530, EC 2.7.4.6). Catalysed by nucleoside-diphosphate kinase: EP01_11635.
  dITP => 2'-Deoxyinosine 5'-phosphate. dITP + H2O <=> 2'-Deoxyinosine 5'-phosphate + Diphosphate (R03531, EC 3.6.1.66). Catalysed by XTP/dITP diphosphohydrolase: EP01_09670.
  2'-Deoxyinosine 5'-phosphate => Deoxyinosine. 2'-Deoxyinosine 5'-phosphate + H2O <=> Deoxyinosine + Orthophosphate (R12958, EC 3.1.3.89). Catalysed by 5'-nucleotidase: EP01_10005.
  Deoxyinosine <=> Hypoxanthine. Deoxyinosine + Orthophosphate <=> Hypoxanthine + 2-Deoxy-D-ribose 1-phosphate (R02748, EC 2.4.2.1). Catalysed by purine-nucleoside phosphorylase: EP01_11775.
  IDP <=> ITP. ATP + IDP <=> ADP + ITP (R00722, EC 2.7.4.6). Catalysed by nucleoside-diphosphate kinase: EP01_11635.
  dAMP <=> dADP. ATP + dAMP <=> ADP + dADP (R01547, EC 2.7.4.3). Catalysed by adenylate kinase: EP01_00105.
  dAMP => Deoxyadenosine. dAMP + H2O <=> Deoxyadenosine + Orthophosphate (R02088, EC 3.1.3.89). Catalysed by 5'-nucleotidase: EP01_10005.
  Deoxyadenosine => Deoxyinosine. Deoxyadenosine + H2O <=> Deoxyinosine + Ammonia (R02556, EC 3.5.4.4). Catalysed by adenosine deaminase: EP01_02545.
  Deoxyadenosine <=> Adenine. Deoxyadenosine + Orthophosphate <=> Adenine + 2-Deoxy-D-ribose 1-phosphate (R02557, EC 2.4.2.1). Catalysed by purine-nucleoside phosphorylase: EP01_11775.

## Modules complete in this genome
  Adenine ribonucleotide biosynthesis, IMP => ADP,ATP (M00049)
  Guanine ribonucleotide biosynthesis, IMP => GDP,GTP (M00050)
  Pyrimidine ribonucleotide biosynthesis, UMP => UDP/UTP,CDP/CTP (M00052)
  Deoxyribonucleotide biosynthesis, ADP/GDP/CDP/UDP => dATP/dGTP/dCTP/dUTP (M00053)
  Pyrimidine deoxyribonucleotide biosynthesis, UDP => dTTP (M00938)
